Transport, extracellular in Reyranella massiliensis 521
Subsystem of EMBL GEMs Reyranella massiliensis 521, a genome-scale metabolic model of Reyranella massiliensis 521. It holds 22 reactions and 15 genes.
The model file names no subsystems; reactions are grouped by the subsystem or pathway that their identifiers have in BiGG, VMH, KEGG or MetaCyc, so a group may be only a fragment of its pathway.

1. Acetaldehyde reversible transport (ACALDt)
   Acetaldehyde [extracellular space] ⇌ Acetaldehyde [cytosol]
   Genes: none (spontaneous)

2. 2 oxoglutarate reversible transport via symport (AKGt2r)
   2-Oxoglutarate [extracellular space] + H+ [extracellular space] ⇌ 2-Oxoglutarate [cytosol] + H+ [cytosol]
   Genes: WP_043286077.1

3. L arganine reversible transport via proton symport (ARGt2r)
   L-Arginine [extracellular space] + H+ [extracellular space] → L-Arginine [cytosol] + H+ [cytosol]
   Genes: WP_020697963.1

4. ARGtiDF (ARGt5r)
   L-Arginine [extracellular space] ⇌ L-Arginine [cytosol]
   Genes: WP_020697963.1

5. Benzoate transport (diffusion) (BZt)
   Benzoate [extracellular space] ⇌ Benzoate [cytosol]
   Genes: none (spontaneous)

6. CO2 transporter via diffusion (CO2t)
   CO2 [extracellular space] ⇌ CO2 [cytosol]
   Genes: none (spontaneous)

7. Ethanolamine transport via diffusion  extracellular (ETHAt)
   Ethanolamine [extracellular space] ⇌ Ethanolamine [cytosol]

8. D-glucose transport in via proton symport (GLCt2)
   D-Glucose [extracellular space] + H+ [extracellular space] → D-Glucose [cytosol] + H+ [cytosol]
   Genes: WP_020694258.1

9. Glycerol transport via channel (GLYCt)
   Glycerol [cytosol] ⇌ Glycerol [extracellular space]
   Genes: WP_020696630.1

10. H2O transport via diffusion (H2Ot)
   H2O [extracellular space] ⇌ H2O [cytosol]
   Genes: WP_020698112.1 (can also be spontaneous)

11. H2St
   Hydrogen sulfide [extracellular space] ⇌ Hydrogen sulfide [cytosol]
   Genes: none (spontaneous)

12. Potassium reversible transport  via proton symport (Kt2r)
   H+ [extracellular space] + Potassium [extracellular space] → H+ [cytosol] + Potassium [cytosol]
   Genes: WP_020694375.1

13. L lactate reversible transport via proton symport (L_LACt2r)
   H+ [extracellular space] + L-Lactate [extracellular space] ⇌ H+ [cytosol] + L-Lactate [cytosol]
   Genes: WP_020698214.1

14. LYStiDF (LYSt5r)
   L-Lysine [extracellular space] ⇌ L-Lysine [cytosol]
   Genes: WP_020697963.1

15. Sodium proton antiporter  HNA is 11 (NAt3_1)
   Sodium [cytosol] + H+ [extracellular space] → H+ [cytosol] + Sodium [extracellular space]
   Genes: WP_020694496.1 or WP_020694497.1 or WP_020694499.1 or WP_020694500.1 or WP_020694501.1

16. Ammonia reversible transport (NH4t)
   Ammonium [extracellular space] ⇌ Ammonium [cytosol]
   Genes: none (spontaneous)

17. O2 transport  diffusion (O2t)
   O2 [extracellular space] ⇌ O2 [cytosol]
   Genes: none (spontaneous)

18. Ornithine transport via diffusion (ORNt)
   Ornithine [extracellular space] ⇌ Ornithine [cytosol]
   Genes: WP_020697963.1

19. L proline reversible transport via proton symport (PROt2r)
   H+ [extracellular space] + L-Proline [extracellular space] ⇌ H+ [cytosol] + L-Proline [cytosol]
   Genes: WP_020696196.1 or WP_020697520.1

20. Pyruvate transport in via proton symport (PYRt2)
   H+ [extracellular space] + Pyruvate [extracellular space] ⇌ H+ [cytosol] + Pyruvate [cytosol]
   Genes: WP_020698214.1

21. Spermidine transport out via proton antiport (SPMDt3)
   Spermidine [cytosol] + H+ [extracellular space] → H+ [cytosol] + Spermidine [extracellular space]
   Genes: WP_020695710.1

22. Urea transport via facilitate diffusion (UREAt)
   Urea [extracellular space] ⇌ Urea [cytosol]

Genes: WP_043286077.1, WP_020697963.1, WP_020694258.1, WP_020696630.1, WP_020698112.1, WP_020694375.1, WP_020698214.1, WP_020694496.1, WP_020694497.1, WP_020694499.1, WP_020694500.1, WP_020694501.1, WP_020696196.1, WP_020697520.1, WP_020695710.1